Gut microbiome atlas model msp_0158: Ubiquinone and other terpenoid-quinone biosynthesis
Organism: [Eubacterium] sp. CAG:252 (metagenomic species pangenome msp_0158)
15 reactions.
The model file names no subsystems; reactions are grouped by the subsystem or pathway that their identifiers have in BiGG, VMH, KEGG or MetaCyc, so a group may be only a fragment of its pathway.

1. L-Tyrosine:2-oxoglutarate aminotransferase (rxn00527), EC 2.6.1.1, 2.6.1.1, 2.6.1.9, 2.6.1.5, 2.6.1.57, 2.6.1.9
   2-Oxoglutarate + L-Tyrosine <-> L-Glutamate + p-hydroxyphenylpyruvate  (cytosol)

2. Chorismate hydroxymutase (rxn01258), EC 5.4.4.2, 5.4.99.6
   Chorismate <-> Isochorismate  (cytosol)

3. 2-succinyl-5-enolpyruvyl-6-hydroxy-3-cyclohexene-1-carboxylate (rxn11702), EC 2.2.1.9
   2-Oxoglutarate + H+ + Isochorismate -> CO2 + 2-Succinyl-5-enolpyruvyl-6-hydroxy-3-cyclohexene-1-carboxylate  (cytosol)

4. 2-succinyl-6-hydroxy-2,4-cyclohexadiene-1-carboxylate synthase (rxn11703), EC 4.2.99.20
   2-Succinyl-5-enolpyruvyl-6-hydroxy-3-cyclohexene-1-carboxylate -> Pyruvate + SHCHC  (cytosol)

5. O-succinylbenzoate-CoA synthase (rxn02832), EC 4.2.1.-, 4.2.1.113
   SHCHC -> H2O + Succinylbenzoate  (cytosol)

6. 2-octaprenyl-6-hydroxyphenol methylase (rxn03395), EC 2.1.1.64
   S-Adenosyl-L-methionine + 2-Octaprenyl-6-hydroxyphenol -> S-Adenosyl-homocysteine + H+ + 2-Octaprenyl-6-methoxyphenol  (cytosol)

7. 3-demethylubiquinone-9 3-o-methyltransferase (rxn11946), EC 2.1.1.64
   S-Adenosyl-L-methionine + 2-Octaprenyl-3-methyl-5-hydroxy-6-methoxy-1,4-benzoquinone <-> S-Adenosyl-homocysteine + Ubiquinone-8  (cytosol)

8. S-adenosyl-L-methionine:3-polyprenylcatechol 1-O-methyltransferase (rxn14029), EC 2.1.1.-
   S-Adenosyl-L-methionine + 3-Polyprenylcatechol <-> S-Adenosyl-homocysteine + 2-Polyprenyl-6-methoxyphenol  (cytosol)

9. rxn03397, EC 2.1.1.-
   S-Adenosyl-L-methionine + 2-Octaprenyl-6-methoxy-1,4-benzoquinone -> S-Adenosyl-homocysteine + H+ + 2-Octaprenyl-3-methyl-6-methoxy-1,4-benzoquinone  (cytosol)

10. rxn04674, EC 2.1.1.-
   S-Adenosyl-L-methionine + Demethylphylloquinone -> S-Adenosyl-homocysteine + H+ + Vitamin K1  (cytosol)

11. S-adenosyl-L-methionine:gamma-tocopherol 5-O-methyltransferase (rxn05004), EC 2.1.1.95
   S-Adenosyl-L-methionine + gamma-Tocopherol -> S-Adenosyl-homocysteine + H+ + Vitamin E  (cytosol)

12. rxn05024, EC 4.1.3.36
   H+ + Succinylbenzoyl-CoA -> H2O + 1,4-Dihydroxy-2-naphthoyl-CoA  (cytosol)

13. s-adenosylmethione:2-demethylmenaquinol methyltransferase (rxn06831), EC 2.1.1.-
   S-Adenosyl-L-methionine + H+ + 2dmmq7 -> S-Adenosyl-homocysteine + mql7  (cytosol)

14. rxn07332, EC 2.1.1.-, 2.1.1.295
   S-Adenosyl-L-methionine + 2-Methyl-6-phytylquinol -> S-Adenosyl-homocysteine + H+ + 2,3-Dimethyl-5-phytylquinol  (cytosol)

15. rxn07335, EC 2.1.1.95
   S-Adenosyl-L-methionine + delta-Tocopherol -> S-Adenosyl-homocysteine + H+ + beta-Tocopherol  (cytosol)